Pathway: Protein export - Rhodopseudomonas palustris HaA2
KEGG pathway rpb03060
Organism: Rhodopseudomonas palustris HaA2 (Prokaryotes > Bacteria > Alphaproteobacteria > Rhodopseudomonas)
Genes are placed on KEGG's reference pathway by orthology. The organism may not use every step.
Class: Genetic Information Processing > Folding, sorting and degradation

## Genes
- RPB_2315: protein translocase subunit secY/sec61 alpha [K03076]
- RPB_2275: protein translocase subunit secE/sec61 gamma [K03073]
- RPB_2791: protein translocase subunit secG [K03075]
- RPB_2732: protein-export membrane protein SecD [K03072]
- RPB_2731: protein translocase subunit secF [K03074]
- RPB_2733: protein translocase subunit yajC [K03210]
- RPB_0683: protein translocase subunit yidC [K03217]
- RPB_0530: protein translocase subunit secA [K03070; EC 7.4.2.8]
- RPB_0399: protein translocase subunit secB [K03071]
- RPB_0353: signal recognition particle subunit FFH/SRP54 (srp54) [K03106; EC 3.6.5.4]
- ffs (RPB_R0011): RNA component of signal recognition particle [K01983]
- RPB_0362: signal recognition particle-docking protein FtsY [K03110]
- RPB_2745: twin-arginine translocation protein, TatA/E family [K03116]
- RPB_2744: twin-arginine translocation protein TatB [K03117]
- RPB_2743: Sec-independent protein translocase TatC [K03118]
- RPB_2611: signal peptidase I. Serine peptidase. MEROPS family S26A [K03100; EC 3.4.21.89]
- RPB_4593: signal peptidase I. Serine peptidase. MEROPS family S26A [K03100; EC 3.4.21.89]
- RPB_4181: signal peptidase II. Aspartic peptidase. MEROPS family A08 [K03101; EC 3.4.23.36]
